Tyrosine, Tryptophan, and Phenylalanine Metabolism in Escherichia coli str. K-12 substr. MG1655
Subsystem of CTF5 base strain (mbzron/ecoli_shikimate_demo), a genome-scale metabolic model of Escherichia coli str. K-12 substr. MG1655. It holds 3 reactions and 2 genes.

1. Chorismate mutase (CHORM), EC 5.4.99.5
   Chorismate -> Prephenate  (cytosol)
   Genes: pheA [b2599] or tyrA [b2600] Closed in the default model.

2. Prephenate dehydrogenase (PPND), EC 1.3.1.12
   Prephenate + NAD+ -> CO2 + 3-(4-Hydroxyphenyl)pyruvate + NADH  (cytosol)
   Genes: tyrA [b2600] Closed in the default model.

3. Prephenate dehydratase (PPNDH), EC 4.2.1.51, 4.2.1.91
   H+ + Prephenate -> H2O + CO2 + Phenylpyruvate  (cytosol)
   Genes: pheA [b2599] Closed in the default model.

Genes: pheA, tyrA